Cardiolipin Biosynthesis CL(10:0/18:0/i-18:0/20:0) (SMP0178689)

Organism: Homo sapiens
Category: Metabolic

Description:
Cardiolipin (CL) is an important component of the inner mitochondrial membrane where it constitutes about 20% of the total lipid composition. It is essential for the optimal function of numerous enzymes that are involved in mitochondrial energy metabolism (Wikipedia). Cardiolipin biosynthesis occurs mainly in the mitochondria, but there also exists an alternative synthesis route for CDP-diacylglycerol that takes place in the endoplasmic reticulum. This second route may supplement this pathway. All membrane-localized enzymes are coloured dark green in the image. First, dihydroxyacetone phosphate (or glycerone phosphate) from glycolysis is used by the cytosolic enzyme glycerol-3-phosphate dehydrogenase [NAD(+)] to synthesize sn-glycerol 3-phosphate. Second, the mitochondrial outer membrane enzyme glycerol-3-phosphate acyltransferase esterifies an acyl-group to the sn-1 position of sn-glycerol 3-phosphate to form 1-acyl-sn-glycerol 3-phosphate (lysophosphatidic acid or LPA). Third, the enzyme 1-acyl-sn-glycerol-3-phosphate acyltransferase converts LPA into phosphatidic acid (PA or 1,2-diacyl-sn-glycerol 3-phosphate) by esterifying an acyl-group to the sn-2 position of the glycerol backbone. PA is then transferred to the inner mitochondrial membrane to continue cardiolipin synthesis. Fourth, magnesium-dependent phosphatidate cytidylyltransferase catalyzes the conversion of PA into CDP-diacylglycerol. Fifth, CDP-diacylglycerol--glycerol-3-phosphate 3-phosphatidyltransferase synthesizes phosphatidylglycerophosphate (PGP). Sixth, phosphatidylglycerophosphatase and protein-tyrosine phosphatase dephosphorylates PGP to form phosphatidylglycerol (PG). Last, cardiolipin synthase catalyzes the synthesis of cardiolipin by transferring a phosphatidyl group from a second CDP-diacylglycerol to PG. It requires a divalent metal cation cofactor.

References:
PMID 16678169, PMID 21173190, PMID 22409430, PMID 18238778, PMID 16460752, PMID 24549054, PMID 7772607, PMID 14702039, PMID 17974005